BP (cumbof/muODE): NAD biosynthesis from 2-amino-3-carboxymuconate semialdehyde
Organism: an organism or community that the file does not name
4 reactions and 1 gene.

- ATP + Nicotinamide ribonucleotide <=> NAD + PPi in the cytosol. ATP:nicotinamide-nucleotide adenylyltransferase (EC 2.7.7.18), no gene assigned.
- ATP + Nicotinate ribonucleotide <=> PPi + Deamido-NAD in the cytosol. ATP:nicotinamide-nucleotide adenylyltransferase (EC 2.7.7.18), no gene assigned.
- ATP + NH3 + Deamido-NAD => 2 H+ + NAD + AMP + PPi in the cytosol. deamido-NAD+:ammonia ligase (AMP-forming) (EC 6.3.5.1), encoded by ABXX02000003_1_436.
- H2O + ATP + L-Glutamine + Deamido-NAD => 2 H+ + NAD + AMP + L-Glutamate + PPi in the cytosol. Deamido-NAD+:L-glutamine amido-ligase (AMP-forming) (EC 6.3.5.1), encoded by ABXX02000003_1_436.